One subsystem of AGORA2 Enterococcus casseliflavus EC10, a genome-scale metabolic model of Enterococcus casseliflavus EC10, version 2.01: 27 reactions and 51 genes.

1. arabinose-5-phosphate isomerase, EC 5.3.1.13
   D-ribulose 5-phosphate(2-) ⇌ D-Arabinose 5-phosphate  (cytosol)
   Genes: ECAG_RS00305 or ECAG_RS13970
   MetaNetX MNXR300

2. D-Arabinonate hydro-lyase
   D-Arabinonate ⇌ 2-Dehydro-3-deoxy-D-xylonate + H2O  (cytosol)
   Genes: WP_005225320.1 or ECAG_RS00985

3. L-arabinitol:NADP oxidoreductase, EC 1.1.1.21
   L-arabinitol + NADP+ ⇌ L-arabinose + H+ + NADPH  (cytosol)
   Genes: ECAG_RS03905 or ECAG_RS12480 or ECAG_RS14760 or ECAG_RS08160
   MetaNetX MNXR757

4. L-arabinose isomerase, EC 5.3.1.4
   L-arabinose ⇌ L-Ribulose  (cytosol)
   Genes: (araA [WP_005227266.1] or ECAG_RS06515) or (ECAG_RS00450 or ECAG_RS06690 or WP_005227230.1)
   MetaNetX MNXR5440

5. altronate hydrolase, EC 4.2.1.7
   D-Altronate → 2-Dehydro-3-deoxy-D-gluconate + H2O  (cytosol)
   Genes: WP_005229923.1
   MetaNetX MNXR686

6. 2-dehydro-3-deoxygluconokinase, EC 2.7.1.178, 2.7.1.45
   2-Dehydro-3-deoxy-D-gluconate + ATP → 2-Dehydro-3-deoxy-D-gluconate 6-phosphate + ADP + H+  (cytosol)
   Genes: ECAG_RS13965

7. 2-deoxy-D-gluconate 3-dehydrogenase
   2-Dehydro-3-deoxy-D-gluconate + NAD+ ⇌ 2,5-Diketo-3-deoxy-D-gluconate + H+ + NADH  (cytosol)
   Genes: ECAG_RS13975

8. 2-deoxy-D-gluconate 3-dehydrogenase
   2-Deoxy-D-gluconate + NAD+ ⇌ 3-Dehydro-2-deoxy-D-gluconate + H+ + NADH  (cytosol)
   Genes: ECAG_RS13975

9. D ribose aldose ketose isomerase
   D-ribose ⇌ D-ribulose  (cytosol)
   Genes: ECAG_RS02990 or WP_005225739.1
   MetaNetX MNXR71594

10. GDP-L-galactose phosphorylase
   phosphate + GDP-L-galactose ⇌ D-galactopyranose 1-phosphate + GDP + H+  (cytosol)
   Genes: WP_005229364.1

11. D-Gluconate:NAD+ 5-oxidoreductase
   D-gluconate + NAD+ ⇌ 5-Dehydro-D-gluconate + H+ + NADH  (cytosol)
   Genes: P0G38_RS07285 [WP_005229917.1]

12. D-Galactono-1,4-lactone hydroxyacylhydrolase
   gamma-D-Galactonolactone + H2O ⇌ D-Galactonate + H+  (cytosol)
   Genes: WP_005230721.1

13. ATP:D-galacturonate 1-phosphotransferase
   ATP + D-Galacturonate ⇌ ADP + D-Galacturonate 1-phosphate  (cytosol)
   Genes: udk [WP_005227927.1]

14. glucuronate isomerase (D-glucuronate), EC 5.3.1.12
   D-glucuronate ⇌ D-Fructuronate  (cytosol)
   Genes: (WP_005228492.1 or WP_005229921.1 or ECAG_RS13985 or ECAG_RS10875) or WP_005225204.1
   MetaNetX MNXR2849

15. Mannonate oxidoreductase, EC 1.1.1.57
   D-Mannonate + NAD+ ⇌ D-Fructuronate + H+ + NADH  (cytosol)
   Genes: ECAG_RS10865
   MetaNetX MNXR3421

16. glucuronate isomerase (D-galacturonate), EC 5.3.1.12
   D-Galacturonate ⇌ D-Tagaturonate  (cytosol)
   Genes: (ECAG_RS10875 or WP_005229921.1 or WP_005228492.1 or ECAG_RS13985) or WP_005225204.1
   MetaNetX MNXR84894

17. tagaturonate reductase, EC 1.1.1.58
   D-Altronate + NAD+ ⇌ H+ + NADH + D-Tagaturonate  (cytosol)
   Genes: ECAG_RS13995 or WP_034869359.1
   MetaNetX MNXR4977

18. lacaldehyde reductase (R-propane-1,2-diol forming), EC 1.1.1.77
   H+ + (R)-lactaldehyde + NADH ⇌ (R)-propane-1,2-diol + NAD+  (cytosol)
   Genes: WP_005225357.1 or ECAG_RS01170
   MetaNetX MNXR30684

19. D-mannonate hydrolyase, EC 4.2.1.8
   D-Mannonate → 2-Dehydro-3-deoxy-D-gluconate + H2O  (cytosol)
   Genes: WP_005228437.1 or ECAG_RS10870 or WP_005228491.1 or ECAG_RS10605
   MetaNetX MNXR3617

20. L-ribulose-5-phosphate 3-epimerase, EC 5.1.3.22, 5.-.-.-
   L-Ribulose 5-phosphate ⇌ L-Xylulose 5-phosphate  (cytosol)
   Genes: 565654.4.3147_38.peg
   MetaNetX MNXR5347

21. L-ribulose-phosphate 4-epimerase, EC 5.1.3.4
   L-Ribulose 5-phosphate ⇌ D-xylulose 5-phosphate(2-)  (cytosol)
   Genes: WP_005227265.1 or ECAG_RS06520
   MetaNetX MNXR4588

22. Rhamnulokinase, EC 2.7.1.5
   ATP + L-xylulose ⇌ ADP + H+ + L-Xylulose 1-phosphate  (cytosol)
   Genes: WP_034868351.1 or ECAG_RS01155
   MetaNetX MNXR73818

23. Rhamnulose-1-phosphate aldolase (xylulose-1-phosphate), EC 4.1.2.19
   L-Xylulose 1-phosphate → Dihydroxyacetone phosphate + glycolaldehyde  (cytosol)
   Genes: ECAG_RS06510
   MetaNetX MNXR55400

24. UDP galactose:undecaprenyl-phosphate galactose phosphotransferase
   Undecaprenyl phosphate + UDP-D-galactose(2-) ⇌ alpha-D-Galactosyl-diphosphoundecaprenol + UMP  (cytosol)
   Genes: ECAG_RS02475

25. UDP-glucose 4,6-hydro-lyase (UDP-4-dehydro-6-deoxy-D-glucose-forming)
   UDPglucose ⇌ H2O + UDP-4-dehydro-6-deoxy-D-glucose  (cytosol)
   Genes: ECAG_RS10605 or ECAG_RS10870 or WP_005228437.1 or WP_005228491.1

26. UDPglucoseNAD+ oxidoreductase, EC 1.1.1.22
   H2O + 2 NAD+ + UDPglucose ⇌ 3 H+ + 2 NADH + UDP-D-glucuronate  (cytosol)
   Genes: ECAG_RS02490 or ECAG_RS13055 or WP_005229522.1
   MetaNetX MNXR70030

27. xylose isomerase, EC 5.3.1.5
   aldehydo-D-xylose ⇌ D-xylulose  (cytosol)
   Genes: (ECAG_RS10655 or xylA [WP_005228447.1] or P0G38_RS02800 [WP_005228209.1]) or (WP_005229134.1 or ECAG_RS12170)
   MetaNetX MNXR93714

Genes: ECAG_RS00305, ECAG_RS13970, WP_005225320.1, ECAG_RS00985, ECAG_RS03905, ECAG_RS12480, ECAG_RS14760, ECAG_RS08160, WP_005229923.1, araA, ECAG_RS06515, ECAG_RS00450, ECAG_RS06690, WP_005227230.1, ECAG_RS13965, ECAG_RS13975, ECAG_RS02990, WP_005225739.1, WP_005229364.1, P0G38_RS07285, WP_005230721.1, udk, WP_005228492.1, WP_005229921.1, ECAG_RS13985, ECAG_RS10875, WP_005225204.1, WP_005225357.1, ECAG_RS01170, ECAG_RS10865, WP_005228437.1, ECAG_RS10870, WP_005228491.1, ECAG_RS10605, 565654.4.3147_38.peg, WP_005227265.1, ECAG_RS06520, WP_034868351.1, ECAG_RS01155, ECAG_RS06510, ECAG_RS13995, WP_034869359.1, ECAG_RS02475, ECAG_RS02490, ECAG_RS13055, WP_005229522.1, ECAG_RS10655, xylA, P0G38_RS02800, WP_005229134.1, ECAG_RS12170

Subsystem: Pentose and glucuronate interconversions